P. pastoris model iMT1026 v3 (Ampholyt/ppa-yli-comparison), a genome-scale metabolic model of Komagataella phaffii GS115: subsystems with one or two reactions

Pantothenate and COA Biosynthesis
1. panthetheine-phosphate adenylyltransferase (PTPATim), EC 2.7.7.3
   H+ + ATP + Pantetheine 4'-phosphate → Diphosphate + Dephospho-CoA  (mitochondria)

Asparagine metabolism
1. L-asparaginase, extracellular (ASNNe), EC 3.5.1.1
   H2O + L-Asparagine → Ammonium + L-Aspartate  (extracellular space)
   Genes: PAS_chr2-2_0481
2. L-asparaginase (ASNN), EC 3.5.1.1
   H2O + L-Asparagine → Ammonium + L-Aspartate  (cytosol)
   Genes: PAS_chr3_0591 or PAS_chr2-2_0481

Nitrogen Metabolism
1. urea carboxylase (UREASE), EC 6.3.4.6
   ATP + Bicarbonate + Urea ⇌ H+ + Phosphate + Allophanate + ADP  (cytosol)
   Genes: PAS_chr4_0173
2. allophanate hydrolase (ALPHNH), EC 3.5.1.54
   H2O + 3 H+ + Allophanate → 2 CO2 + 2 Ammonium  (cytosol)
   Genes: PAS_chr4_0173